One subsystem of AGORA2 Salmonella enterica subsp enterica serovar Agona str 68 U 05, a genome-scale metabolic model of Salmonella enterica subsp enterica serovar Agona str 68 U 05, version 2.01: 28 reactions and 29 genes.

1. 4-amino-4-deoxychorismate synthase, EC 2.6.1.85
   chorismate + L-glutamine -> 4-amino-4-deoxychorismate + L-glutamate  (cytosol)
   Genes: 1265620.3.1892_21.peg or 1265620.3.2166_22.peg
   MetaNetX MNXR30623

2. 4-aminobenzoate synthase, EC 4.1.3.38
   4-amino-4-deoxychorismate -> 4-Aminobenzoate + proton + Pyruvate  (cytosol)
   Genes: 1265620.3.3096.peg
   MetaNetX MNXR467

3. dihydropteroate synthase, EC 2.5.1.15
   2-Amino-4-hydroxy-6-hydroxymethyl-7,8-dihydropteridine + 4-Aminobenzoate -> Dihydropteroate + Water  (cytosol)
   Genes: (WP_000764711.1 or SA68_RS14185) or WP_000445179.1
   MetaNetX MNXR1587

4. dihydrofolate synthase, EC 6.3.2.12
   ATP + Dihydropteroate + L-glutamate -> ADP + 7,8-Dihydrofolate + proton + hydrogenphosphate  (cytosol)
   Genes: 1265620.3.3368_11_19.peg
   MetaNetX MNXR32670

5. dihydrofolate reductase, EC 1.5.1.3
   7,8-Dihydrofolate + Nicotinamide adenine dinucleotide phosphate <-> Folate + Nicotinamide adenine dinucleotide phosphate - reduced  (cytosol)
   Genes: SA68_RS08960 or WP_000624379.1
   MetaNetX MNXR2269

6. Dihydrofolate Reductase, EC 1.5.1.3
   7,8-Dihydrofolate + proton + Nicotinamide adenine dinucleotide phosphate - reduced <-> Nicotinamide adenine dinucleotide phosphate + 5,6,7,8-Tetrahydrofolate  (cytosol)
   Genes: 1265620.3.455_12.peg
   Rhea 15012; KEGG R00939; MetaNetX MNXR97401

7. 5-Formyltetrahydrofolate:L-glutamate N-formiminotransferase
   5-formyltetrahydrofolate(2-) + L-glutamate <-> proton + N-Formyl-L-glutamate + 5,6,7,8-Tetrahydrofolate  (cytosol)
   Genes: WP_001285165.1 or SA68_RS26980

8. TetrahydrofolateL-glutamate gamma-ligase (ADP-forming), EC 6.3.2.17
   ATP + L-glutamate + 5,6,7,8-Tetrahydrofolate -> ADP + proton + hydrogenphosphate + Tetrahydrofolyl-[Glu](2)  (cytosol)
   Genes: 1265620.3.3368_11_19.peg
   MetaNetX MNXR82872

9. Glutamate formiminotransferase (EC 2.1.2.5) @ Glutamate formyltransferase
   5-Formiminotetrahydrofolate + L-glutamate <-> N-Formimidoyl-L-glutamate + proton + 5,6,7,8-Tetrahydrofolate  (cytosol)
   Genes: WP_001285165.1 or SA68_RS26980
   MetaNetX MNXR32839

10. Glycine Cleavage System, EC 2.1.2.10
   Glycine + Nicotinamide adenine dinucleotide + 5,6,7,8-Tetrahydrofolate -> Carbon dioxide + 5,10-Methylenetetrahydrofolate + Nicotinamide adenine dinucleotide - reduced + Ammonium  (cytosol)
   Genes: WP_000972961.1 or (WP_001028589.1 or SA68_RS14960)
   MetaNetX MNXR83036

11. methylenetetrahydrofolate reductase NADPH2, EC 1.5.1.20
   5-Methyltetrahydrofolate + Nicotinamide adenine dinucleotide phosphate <-> 2 proton + 5,10-Methylenetetrahydrofolate + Nicotinamide adenine dinucleotide phosphate - reduced  (cytosol)
   Genes: SA68_RS23035 or WP_000007508.1
   MetaNetX MNXR3645

12. Methylenetetrahydrofolate Dehydrogenase (NADP), EC 1.5.1.5
   5,10-Methylenetetrahydrofolate + Nicotinamide adenine dinucleotide phosphate <-> 5,10-Methenyltetrahydrofolate + Nicotinamide adenine dinucleotide phosphate - reduced  (cytosol)
   Genes: SA68_RS10915 and SA68_RS10915
   Rhea 22815; KEGG R01220; MetaNetX MNXR101749

13. aminomethyltransferase
   5-formyltetrahydrofolate(2-) + proton <-> Water + 5,10-Methenyltetrahydrofolate  (cytosol)
   Genes: SA68_RS14960 or WP_001028589.1
   MetaNetX MNXR2272

14. Methenyltetrahydrofolate Cyclohydrolase, EC 3.5.4.9
   Water + 5,10-Methenyltetrahydrofolate <-> 10-Formyltetrahydrofolate + proton  (cytosol)
   Genes: SA68_RS10915 and SA68_RS10915
   Rhea 23703; KEGG R01655; MetaNetX MNXR101748

15. Folylpolyglutamate Synthetase (10Fthf), EC 6.3.2.17
   10-Formyltetrahydrofolate + ATP + 4 L-glutamate -> 10-formyltetrahydrofolate-[Glu](5) + ADP + 3 Water + proton + hydrogenphosphate  (cytosol)
   Genes: SA68_RS22080 and SA68_RS22080
   MetaNetX MNXR81305

16. formyltetrahydrofolate deformylase, EC 3.5.1.10
   10-Formyltetrahydrofolate + Water -> Formate + proton + 5,6,7,8-Tetrahydrofolate  (cytosol)
   Genes: WP_001191152.1 or SA68_RS18420
   MetaNetX MNXR2317

17. rxn03005
   N2-Formyl-N1-(5-phospho-D-ribosyl)glycinamide + 2 proton + 5,6,7,8-Tetrahydrofolate <-> N1-(5-Phospho-D-ribosyl)glycinamide + Water + 5,10-Methenyltetrahydrofolate  (cytosol)
   Genes: WP_001028589.1 or SA68_RS14960

18. dihydropteroate synthase, EC 2.5.1.15
   2-Amino-4-hydroxy-6-hydroxymethyl-7,8-dihydropteridine diphosphate + 4-Aminobenzoate -> Dihydropteroate + Diphosphate  (cytosol)
   Genes: 1265620.3.1608.peg
   MetaNetX MNXR69004

19. Meso-diaminopimelate D-dehydrogenase, EC 1.4.1.16
   meso-2,6-Diaminoheptanedioate + Water + Nicotinamide adenine dinucleotide phosphate <-> proton + L-2-Amino-6-oxopimelate + Nicotinamide adenine dinucleotide phosphate - reduced + Ammonium  (cytosol)
   Genes: 1265620.3.213.peg
   MetaNetX MNXR93769

20. Dihydroneopterin triphosphate pyrophosphatase, EC 3.6.1.-
   7,8-dihydroneopterin 3-triphosphate(4-) + Water -> Dihydroneopterin monophosphate + proton + Diphosphate  (cytosol)
   MetaNetX MNXR1717

21. Dihydroneopterin monophosphate dephosphorylase, EC 3.6.1.-
   Dihydroneopterin monophosphate + Water -> Dihydroneopterin + hydrogenphosphate  (cytosol)
   MetaNetX MNXR1716

22. dihydroneopterin aldolase, EC 4.1.2.25
   Dihydroneopterin -> 2-Amino-4-hydroxy-6-hydroxymethyl-7,8-dihydropteridine + glycolaldehyde  (cytosol)
   Genes: 1265620.3.4354_7.peg
   MetaNetX MNXR1567

23. 2-amino-4-hydroxy-6-hydroxymethyldihydropteridine diphosphokinase, EC 2.7.6.3
   2-Amino-4-hydroxy-6-hydroxymethyl-7,8-dihydropteridine + ATP -> 2-Amino-4-hydroxy-6-hydroxymethyl-7,8-dihydropteridine diphosphate + AMP + proton  (cytosol)
   Genes: 1265620.3.4302.peg
   MetaNetX MNXR55638

24. 5-Formethyltetrahydrofolate Cyclo-Ligase, EC 6.3.3.2
   5-formyltetrahydrofolate(2-) + ATP -> ADP + 5,10-Methenyltetrahydrofolate + hydrogenphosphate  (cytosol)
   Genes: (SA68_RS08130 or WP_006493293.1) or WP_001263741.1
   Rhea 10491; KEGG R02301; MetaNetX MNXR99668

25. GTP 7, 8-8, 9-Dihydrolase, EC 3.5.4.16
   GTP + Water -> Formamidopyrimidine nucleoside triphosphate  (cytosol)
   Genes: SA68_RS25440
   MetaNetX MNXR2834

26. Formamidopyrimidine Nucleoside Triphosphate 7, 8-8, 9-Dihydrolase, EC 3.5.4.16
   Formamidopyrimidine nucleoside triphosphate + Water -> 2,5-Diaminopyrimidine nucleoside triphosphate + Formate + proton  (cytosol)
   Genes: SA68_RS25440
   MetaNetX MNXR85297

27. GTP 7, 8-8, 9-Dihydrolase, EC 3.5.4.16
   2,5-Diaminopyrimidine nucleoside triphosphate -> 2,5-Diamino-6-(5-triphosphoryl-3,4-trihydroxy-2-oxopentyl)- amino-4-oxopyrimidine  (cytosol)
   Genes: SA68_RS25440
   MetaNetX MNXR74388

28. 2-Amino-4-Hydroxy-6- (Erythro-1, 2, 3-Trihydroxypropyl) Dihydropteridine Triphosphate 7, 8-8, 9-Dihydrolase, EC 3.5.4.16
   7,8-dihydroneopterin 3-triphosphate(4-) + Water -> 2,5-Diamino-6-(5-triphosphoryl-3,4-trihydroxy-2-oxopentyl)- amino-4-oxopyrimidine  (cytosol)
   Genes: SA68_RS25440
   MetaNetX MNXR74304

Genes: WP_001285165.1, SA68_RS26980, 1265620.3.3096.peg, 1265620.3.1892_21.peg, 1265620.3.2166_22.peg, 1265620.3.213.peg, SA68_RS08960, WP_000624379.1, 1265620.3.455_12.peg, 1265620.3.3368_11_19.peg, 1265620.3.4354_7.peg, WP_000764711.1, SA68_RS14185, WP_000445179.1, 1265620.3.1608.peg, SA68_RS14960, WP_001028589.1, SA68_RS22080, SA68_RS08130, WP_006493293.1, WP_001263741.1, WP_001191152.1, SA68_RS18420, WP_000972961.1, 1265620.3.4302.peg, SA68_RS23035, WP_000007508.1, SA68_RS10915, SA68_RS25440

Subsystem: Folate metabolism